One subsystem of Model Exported from COBRA Toolbox (emilpaulitz/PCM), a genome-scale metabolic model of an organism or community that the file does not name: 6 reactions and 4 genes.

- Geranylgeranyl_diphosphate + Homogentisate => CO2, carbon dioxide + Diphosphate, Pyrophosphate + 6-Geranylgeranyl-2-methylbenzene-1,4-diol in the chloroplast. geranylgeranyl-diphosphate:homogentisate geranylgeranyltransferase (EC 2.5.1.116), encoded by Os06g0646900. Imported from aragem model, gpr from Uniprot
- S-Adenosylmethionine + 6-Geranylgeranyl-2-methylbenzene-1,4-diol <=> Adenosylhomocysteine + H+, proton + 6-Geranylgeranyl-2,3-dimethylbenzene-1,4-diol in the chloroplast. S-adenosyl-L-methionine:6-geranylgeranyl-2-methylbenzene-1,4-diol C3-methyltransferase (EC 2.1.1.295), encoded by At3g63410.
- S-Adenosylmethionine + gamma-Tocotrienol <=> Adenosylhomocysteine + H+, proton + alpha-Tocotrienol in the chloroplast. S-adenosyl-L-methionine:gamma-tocotrienol 5-O-methyltransferase (EC 2.1.1.95), encoded by At1g64970.
- S-Adenosylmethionine + delta-Tocotrienol <=> Adenosylhomocysteine + H+, proton + beta-Tocotrienol in the chloroplast. S-adenosyl-L-methionine:delta-tocotrienol 5-O-methyltransferase (EC 2.1.1.95), encoded by At1g64970.
- gamma-Tocotrienol <=> 6-Geranylgeranyl-2,3-dimethylbenzene-1,4-diol in the chloroplast. gamma-tocotrienol lyase (decyclizing) (EC 5.5.1.24), encoded by At4g32770.
- delta-Tocotrienol <=> 6-Geranylgeranyl-2-methylbenzene-1,4-diol in the chloroplast. delta-tocotrienol lyase (decyclizing) (EC 5.5.1.24), encoded by At4g32770.

Subsystem: MetaCyc:vitamin E biosynthesis (tocotrienols)